One subsystem of Human (HanhanXioyoge/ECOMAP), a genome-scale metabolic model of Homo sapiens: 4642 reactions and 648 genes (part 12 of 20).
The model file names no subsystems; reactions are grouped by the subsystem or pathway that their identifiers have in BiGG, VMH, KEGG or MetaCyc, so a group may be only a fragment of its pathway.

- DPA [extracellular] → DPA [cytosol]. MAR00364, encoded by SLC27A6 or FABP3 or SLC27A1 or CD36 or SLC27A3 or FABP2 or FABP1 or FABP7 or FABP5 or SLC27A4 or FABP6 or FABP4 or FABP12 or FABP9.
- eicosanoate [lysosome] → eicosanoate [cytosol]. MAR09772, no gene assigned.
- ATP [cytosol] + eicosanoate [cytosol] + H2O [cytosol] → ADP [cytosol] + eicosanoate [extracellular] + H+ [cytosol] + Pi [cytosol]. MAR00287, encoded by ABCA1.
- eicosanoate [extracellular] → eicosanoate [cytosol]. MAR00282, encoded by SLC27A6 or FABP3 or SLC27A1 or CD36 or SLC27A3 or FABP2 or FABP1 or FABP7 or FABP5 or SLC27A4 or FABP6 or FABP4 or FABP12 or FABP9.
- eicosanoate [extracellular] + Na+ [extracellular] → eicosanoate [cytosol] + Na+ [cytosol]. MAR08942 (EC 6.2.1.-), encoded by SLC27A6 or SLC27A1 or SLC27A3 or SLC27A4.
- ATP [cytosol] + CoA [cytosol] + eicosanoate [extracellular] → AMP [cytosol] + eicosanoyl-CoA [cytosol] + PPi [cytosol]. Uptake of Arachidate, no gene assigned.
- eicosanoyl-CoA [cytosol] ⇌ eicosanoyl-CoA [peroxisome]. Fatty Acid Intracellular Transport, no gene assigned.
- elaidate [lysosome] → elaidate [cytosol]. MAR09773, no gene assigned.
- ATP [cytosol] + elaidate [cytosol] + H2O [cytosol] → ADP [cytosol] + elaidate [extracellular] + H+ [cytosol] + Pi [cytosol]. MAR00269, encoded by ABCA1.
- elaidate [extracellular] → elaidate [cytosol]. MAR00266, encoded by SLC27A6 or FABP3 or SLC27A1 or CD36 or SLC27A3 or FABP2 or FABP1 or FABP7 or FABP5 or SLC27A4 or FABP6 or FABP4 or FABP12 or FABP9.
- EPA [lysosome] → EPA [cytosol]. MAR09774, no gene assigned.
- ATP [cytosol] + EPA [cytosol] + H2O [cytosol] → ADP [cytosol] + EPA [extracellular] + H+ [cytosol] + Pi [cytosol]. MAR00363, encoded by ABCA1.
- EPA [extracellular] → EPA [cytosol]. MAR00360, encoded by SLC27A6 or FABP3 or SLC27A1 or CD36 or SLC27A3 or FABP2 or FABP1 or FABP7 or FABP5 or SLC27A4 or FABP6 or FABP4 or FABP12 or FABP9.
- EPA [cytosol] ⇌ EPA [peroxisome]. MAR02575, no gene assigned.
- EPA [cytosol] ⇌ EPA [nucleus]. MAR02564, no gene assigned.
- EPA [cytosol] ⇌ EPA [endoplasmic reticulum]. MAR02569, no gene assigned.
- gamma-linolenate [lysosome] → gamma-linolenate [cytosol]. MAR09775, no gene assigned.
- heneicosanoic acid [lysosome] → heneicosanoic acid [cytosol]. MAR09776, no gene assigned.
- ATP [cytosol] + H2O [cytosol] + heneicosanoic acid [cytosol] → ADP [cytosol] + H+ [cytosol] + heneicosanoic acid [extracellular] + Pi [cytosol]. MAR00311, encoded by ABCA1.
- heneicosanoic acid [extracellular] → heneicosanoic acid [cytosol]. MAR00308, encoded by SLC27A6 or FABP3 or SLC27A1 or CD36 or SLC27A3 or FABP2 or FABP1 or FABP7 or FABP5 or SLC27A4 or FABP6 or FABP4 or FABP12 or FABP9.
- lauric acid [lysosome] → lauric acid [cytosol]. MAR09777, no gene assigned.
- ATP [cytosol] + H2O [cytosol] + lauric acid [cytosol] → ADP [cytosol] + H+ [cytosol] + lauric acid [extracellular] + Pi [cytosol]. MAR00190, encoded by CA12 or CA2 or CA9 or CA14 or CA6 or CA1 or NAE1 or CA3 or ABCA1 or AP1G1 or CA4 or CA7 or CA5B or CA5A or CA13.
- lauric acid [extracellular] → lauric acid [cytosol]. MAR00187, encoded by SLC27A6 or FABP3 or SLC27A1 or CD36 or SLC27A3 or FABP2 or FABP1 or FABP7 or FABP5 or SLC27A4 or FABP6 or FABP4 or FABP12 or FABP9.
- lignocerate [lysosome] → lignocerate [cytosol]. MAR09778, no gene assigned.
- ATP [cytosol] + H2O [cytosol] + lignocerate [cytosol] → ADP [cytosol] + H+ [cytosol] + lignocerate [extracellular] + Pi [cytosol]. MAR00335, encoded by ABCA1.
- lignocerate [extracellular] → lignocerate [cytosol]. MAR00330, encoded by SLC27A6 or FABP3 or SLC27A1 or CD36 or SLC27A3 or FABP2 or FABP1 or FABP7 or FABP5 or SLC27A4 or FABP6 or FABP4 or FABP12 or FABP9.
- lignocerate [extracellular] + Na+ [extracellular] → lignocerate [cytosol] + Na+ [cytosol]. MAR08946 (EC 6.2.1.-), encoded by SLC27A6 or SLC27A1 or SLC27A3 or SLC27A4.
- ATP [cytosol] + CoA [cytosol] + lignocerate [extracellular] → AMP [cytosol] + PPi [cytosol] + tetracosanoyl-CoA [cytosol]. Lignocerate Transport by FATP, encoded by SLC27A1 or SLC27A2.
- tetracosanoyl-CoA [cytosol] ⇌ tetracosanoyl-CoA [peroxisome]. MAR03019, encoded by ABCD1.
- ATP [cytosol] + H2O [cytosol] + tetracosanoyl-CoA [cytosol] → ADP [cytosol] + H+ [cytosol] + Pi [cytosol] + tetracosanoyl-CoA [peroxisome]. Transport of Lignocericyl Coenzyme A from Cytosol to Peroxisome., encoded by ABCD1 and ABCD2.
- linoleate [lysosome] → linoleate [cytosol]. MAR09779, no gene assigned.
- ATP [cytosol] + H2O [cytosol] + linoleate [cytosol] → ADP [cytosol] + H+ [cytosol] + linoleate [extracellular] + Pi [cytosol]. MAR00399, encoded by ABCA1.
- linoleate [extracellular] → linoleate [cytosol]. MAR00396, encoded by SLC27A6 or FABP3 or SLC27A1 or CD36 or SLC27A3 or FABP2 or FABP1 or FABP7 or FABP5 or SLC27A4 or FABP6 or FABP4 or FABP12 or FABP9.
- ATP [cytosol] + CoA [cytosol] + linoleate [extracellular] → AMP [cytosol] + linoleoyl-CoA [cytosol] + PPi [cytosol]. Uptake of Linoleic Acid, encoded by SLC27A4.
- ATP [cytosol] + H2O [cytosol] + linoleoyl-CoA [cytosol] → ADP [cytosol] + H+ [cytosol] + linoleoyl-CoA [peroxisome] + Pi [cytosol]. MAR03013, encoded by IDH3G or PDZD4 or ABCD1 or SLC6A8 or PNCK or SRPK3 or BCAP31.
- linoleoyl-CoA [cytosol] ⇌ linoleoyl-CoA [endoplasmic reticulum]. Transport Reaction (EC 2.3.1.15), no gene assigned.
- linolenate [lysosome] → linolenate [cytosol]. MAR09780, no gene assigned.
- margaric acid [lysosome] → margaric acid [cytosol]. MAR09781, no gene assigned.
- ATP [cytosol] + H2O [cytosol] + margaric acid [cytosol] → ADP [cytosol] + H+ [cytosol] + margaric acid [extracellular] + Pi [cytosol]. MAR00239, encoded by ABCA1.
- margaric acid [extracellular] → margaric acid [cytosol]. MAR00236, encoded by SLC27A6 or FABP3 or SLC27A1 or CD36 or SLC27A3 or FABP2 or FABP1 or FABP7 or FABP5 or SLC27A4 or FABP6 or FABP4 or FABP12 or FABP9.
- mead acid [lysosome] → mead acid [cytosol]. MAR09782, no gene assigned.
- ATP [cytosol] + H2O [cytosol] + mead acid [cytosol] → ADP [cytosol] + H+ [cytosol] + mead acid [extracellular] + Pi [cytosol]. MAR00307, encoded by ABCA1.
- mead acid [extracellular] → mead acid [cytosol]. MAR00304, encoded by SLC27A6 or FABP3 or SLC27A1 or CD36 or SLC27A3 or FABP2 or FABP1 or FABP7 or FABP5 or SLC27A4 or FABP6 or FABP4 or FABP12 or FABP9.
- myristic acid [lysosome] → myristic acid [cytosol]. MAR09783, no gene assigned.
- ATP [cytosol] + H2O [cytosol] + myristic acid [cytosol] → ADP [cytosol] + H+ [cytosol] + myristic acid [extracellular] + Pi [cytosol]. MAR00198, encoded by ABCA1.
- myristic acid [extracellular] → myristic acid [cytosol]. MAR00195, encoded by SLC27A6 or FABP3 or SLC27A1 or CD36 or SLC27A3 or FABP2 or FABP1 or FABP7 or FABP5 or SLC27A4 or FABP6 or FABP4 or FABP12 or FABP9.
- ATP [cytosol] + CoA [cytosol] + myristic acid [extracellular] → AMP [cytosol] + myristoyl-CoA [cytosol] + PPi [cytosol]. Uptake of Hexadecanoate, no gene assigned.
- nervonic acid [lysosome] → nervonic acid [cytosol]. MAR09784, no gene assigned.
- ATP [cytosol] + H2O [cytosol] + nervonic acid [cytosol] → ADP [cytosol] + H+ [cytosol] + nervonic acid [extracellular] + Pi [cytosol]. MAR00339, encoded by ABCA1.
- nervonic acid [extracellular] → nervonic acid [cytosol]. MAR00336, encoded by SLC27A6 or FABP3 or SLC27A1 or CD36 or SLC27A3 or FABP2 or FABP1 or FABP7 or FABP5 or SLC27A4 or FABP6 or FABP4 or FABP12 or FABP9.
- Na+ [extracellular] + nervonic acid [extracellular] → Na+ [cytosol] + nervonic acid [cytosol]. MAR08947 (EC 6.2.1.-), encoded by SLC27A6 or SLC27A1 or SLC27A3 or SLC27A4.
- ATP [cytosol] + H2O [cytosol] + nervonic acid [extracellular] → ADP [cytosol] + H+ [cytosol] + nervonic acid [cytosol] + Pi [cytosol]. Transport of 15-Tetracosenoate, Diffusion, encoded by SLC27A5 or SLC27A6 or SLC27A1 or SLC27A2 or SLC27A3 or SLC27A4.
- nonadecylic acid [lysosome] → nonadecylic acid [cytosol]. MAR09785, no gene assigned.
- ATP [cytosol] + H2O [cytosol] + nonadecylic acid [cytosol] → ADP [cytosol] + H+ [cytosol] + nonadecylic acid [extracellular] + Pi [cytosol]. MAR00281, encoded by ABCA1.
- nonadecylic acid [extracellular] → nonadecylic acid [cytosol]. MAR00278, encoded by SLC27A6 or FABP3 or SLC27A1 or CD36 or SLC27A3 or FABP2 or FABP1 or FABP7 or FABP5 or SLC27A4 or FABP6 or FABP4 or FABP12 or FABP9.
- oleate [lysosome] → oleate [cytosol]. MAR09786, no gene assigned.
- ATP [cytosol] + H2O [cytosol] + oleate [cytosol] → ADP [cytosol] + H+ [cytosol] + oleate [extracellular] + Pi [cytosol]. MAR00265, encoded by ABCA1.
- oleate [extracellular] → oleate [cytosol]. MAR00262, encoded by SLC27A6 or FABP3 or SLC27A1 or CD36 or SLC27A3 or FABP2 or FABP1 or FABP7 or FABP5 or SLC27A4 or FABP6 or FABP4 or FABP12 or FABP9.
- Na+ [extracellular] + oleate [extracellular] → Na+ [cytosol] + oleate [cytosol]. MAR08940 (EC 6.2.1.-), encoded by SLC27A6 or SLC27A1 or SLC27A3 or SLC27A4.
- ATP [cytosol] + CoA [cytosol] + oleate [extracellular] → AMP [cytosol] + oleoyl-CoA [cytosol] + PPi [cytosol]. Uptake of Octadecenoate, encoded by SLC27A4.
- oleoyl-CoA [cytosol] ⇌ oleoyl-CoA [peroxisome]. Fatty Acid Intracellular Transport, no gene assigned.
- oleoyl-CoA [cytosol] ⇌ oleoyl-CoA [mitochondria]. Postulated Transport Reaction (EC 2.3.1.86), no gene assigned.
- omega-3-arachidonic acid [lysosome] → omega-3-arachidonic acid [cytosol]. MAR09787, no gene assigned.
- ATP [cytosol] + H2O [cytosol] + omega-3-arachidonic acid [cytosol] → ADP [cytosol] + H+ [cytosol] + omega-3-arachidonic acid [extracellular] + Pi [cytosol]. MAR00359, encoded by ABCA1.
- omega-3-arachidonic acid [extracellular] → omega-3-arachidonic acid [cytosol]. MAR00356, encoded by SLC27A6 or FABP3 or SLC27A1 or CD36 or SLC27A3 or FABP2 or FABP1 or FABP7 or FABP5 or SLC27A4 or FABP6 or FABP4 or FABP12 or FABP9.
- palmitate [lysosome] → palmitate [cytosol]. MAR09788, no gene assigned.
- palmitolate [lysosome] → palmitolate [cytosol]. MAR09789, no gene assigned.
- pentadecylic acid [lysosome] → pentadecylic acid [cytosol]. MAR09790, no gene assigned.
- ATP [cytosol] + H2O [cytosol] + pentadecylic acid [cytosol] → ADP [cytosol] + H+ [cytosol] + pentadecylic acid [extracellular] + Pi [cytosol]. MAR00215, encoded by ABCA1.
- pentadecylic acid [extracellular] → pentadecylic acid [cytosol]. MAR00212, encoded by SLC27A6 or FABP3 or SLC27A1 or CD36 or SLC27A3 or FABP2 or FABP1 or FABP7 or FABP5 or SLC27A4 or FABP6 or FABP4 or FABP12 or FABP9.
- physeteric acid [lysosome] → physeteric acid [cytosol]. MAR09791, no gene assigned.
- ATP [cytosol] + H2O [cytosol] + physeteric acid [cytosol] → ADP [cytosol] + H+ [cytosol] + physeteric acid [extracellular] + Pi [cytosol]. MAR00211, encoded by ABCA1.
- physeteric acid [extracellular] → physeteric acid [cytosol]. MAR00208, encoded by SLC27A6 or FABP3 or SLC27A1 or CD36 or SLC27A3 or FABP2 or FABP1 or FABP7 or FABP5 or SLC27A4 or FABP6 or FABP4 or FABP12 or FABP9.
- stearate [lysosome] → stearate [cytosol]. MAR09792, no gene assigned.
- ATP [cytosol] + H2O [cytosol] + stearate [cytosol] → ADP [cytosol] + H+ [cytosol] + Pi [cytosol] + stearate [extracellular]. MAR00253, encoded by ABCA1.
- stearate [extracellular] → stearate [cytosol]. MAR00248, encoded by SLC27A6 or FABP3 or SLC27A1 or CD36 or SLC27A3 or FABP2 or FABP1 or FABP7 or FABP5 or SLC27A4 or FABP6 or FABP4 or FABP12 or FABP9.
- Na+ [extracellular] + stearate [extracellular] → Na+ [cytosol] + stearate [cytosol]. MAR08941 (EC 6.2.1.-), encoded by SLC27A6 or SLC27A1 or SLC27A3 or SLC27A4.
- ATP [cytosol] + CoA [cytosol] + stearate [extracellular] → AMP [cytosol] + PPi [cytosol] + stearoyl-CoA [cytosol]. Uptake of Octadecanoate (N-C18:0), no gene assigned.
- stearoyl-CoA [cytosol] ⇌ stearoyl-CoA [peroxisome]. Fatty Acid Intracellular Transport (EC 2.4.99.7), no gene assigned.
- ATP [cytosol] + H2O [cytosol] + stearoyl-CoA [cytosol] → ADP [cytosol] + H+ [cytosol] + Pi [cytosol] + stearoyl-CoA [peroxisome]. Transport of Stearoyl Coenzyme A from Cytosol to Peroxisomes, encoded by ABCD1.
- stearidonic acid [lysosome] → stearidonic acid [cytosol]. MAR09793, encoded by SLC27A5.
- ATP [cytosol] + H2O [cytosol] + stearidonic acid [cytosol] → ADP [cytosol] + H+ [cytosol] + Pi [cytosol] + stearidonic acid [extracellular]. MAR00355, encoded by ABCA1.
- stearidonic acid [extracellular] → stearidonic acid [cytosol]. MAR00352, encoded by SLC27A6 or FABP3 or SLC27A1 or CD36 or SLC27A3 or FABP2 or FABP1 or FABP7 or FABP5 or SLC27A4 or FABP6 or FABP4 or FABP12 or FABP9.
- tricosanoic acid [lysosome] → tricosanoic acid [cytosol]. MAR09794, no gene assigned.
- ATP [cytosol] + H2O [cytosol] + tricosanoic acid [cytosol] → ADP [cytosol] + H+ [cytosol] + Pi [cytosol] + tricosanoic acid [extracellular]. MAR00329, encoded by ABCA1.
- tricosanoic acid [extracellular] → tricosanoic acid [cytosol]. MAR00326, encoded by SLC27A6 or FABP3 or SLC27A1 or CD36 or SLC27A3 or FABP2 or FABP1 or FABP7 or FABP5 or SLC27A4 or FABP6 or FABP4 or FABP12 or FABP9.
- tridecylic acid [lysosome] → tridecylic acid [cytosol]. MAR09795, no gene assigned.
- ATP [cytosol] + H2O [cytosol] + tridecylic acid [cytosol] → ADP [cytosol] + H+ [cytosol] + Pi [cytosol] + tridecylic acid [extracellular]. MAR00194, encoded by ABCA1.
- tridecylic acid [extracellular] → tridecylic acid [cytosol]. MAR00191, encoded by SLC27A6 or FABP3 or SLC27A1 or CD36 or SLC27A3 or FABP2 or FABP1 or FABP7 or FABP5 or SLC27A4 or FABP6 or FABP4 or FABP12 or FABP9.
- ximenic acid [lysosome] → ximenic acid [cytosol]. MAR09796, no gene assigned.
- ATP [cytosol] + H2O [cytosol] + ximenic acid [cytosol] → ADP [cytosol] + H+ [cytosol] + Pi [cytosol] + ximenic acid [extracellular]. MAR00347, encoded by ABCA1.
- ximenic acid [extracellular] → ximenic acid [cytosol]. MAR00344, encoded by SLC27A6 or FABP3 or SLC27A1 or CD36 or SLC27A3 or FABP2 or FABP1 or FABP7 or FABP5 or SLC27A4 or FABP6 or FABP4 or FABP12 or FABP9.
- CMP [cytosol] ⇌ CMP [Golgi apparatus]. MAR00717, no gene assigned.
- CoA [cytosol] ⇌ CoA [Golgi apparatus]. MAR00732, no gene assigned.
- H2O [cytosol] ⇌ H2O [Golgi apparatus]. MAR04892, no gene assigned.
- disialyl-T antigen [Golgi apparatus] → disialyl-T antigen [cytosol]. MAR04955, no gene assigned.
- disialyl-T antigen [cytosol] ⇌ disialyl-T antigen [extracellular]. MAR07173, no gene assigned.
- ATP [cytosol] ⇌ ATP [Golgi apparatus]. MAR06578, encoded by ARCN1 or COPE or COPB1 or COPG2 or COPG1 or COPB2.
- Xyl-L-Ser-[protein] [endoplasmic reticulum] → Xyl-L-Ser-[protein] [Golgi apparatus]. MAR07201, no gene assigned.
- [protein]-L-serine [cytosol] ⇌ [protein]-L-serine [Golgi apparatus]. MAR07431, no gene assigned.
- UDP-N-acetylglucosamine [cytosol] → UDP-N-acetylglucosamine [Golgi apparatus]. MAR07435, no gene assigned.
- UDP-N-acetylglucosamine [cytosol] + UMP [Golgi apparatus] ⇌ UDP-N-acetylglucosamine [Golgi apparatus] + UMP [cytosol]. MAR07434, encoded by SLC35D2.
- UMP [cytosol] ⇌ UMP [lysosome]. MAR07715, no gene assigned.
- UMP [cytosol] → UMP [Golgi apparatus]. MAR00917, no gene assigned.
- UDP-galactose [cytosol] + UMP [Golgi apparatus] ⇌ UDP-galactose [Golgi apparatus] + UMP [cytosol]. MAR00918, encoded by SLC35A3 or SLC35D2 or SLC35B4.
- nLc5Cer [Golgi apparatus] + UDP-galactose [Golgi apparatus] → H+ [Golgi apparatus] + nLc6Cer [cytosol] + UDP [Golgi apparatus]. MAR08279 (EC 2.4.1.-), encoded by B3GNT3.
- G00077 [Golgi apparatus] + UDP-galactose [Golgi apparatus] → H+ [cytosol] + iso-nLc8Cer [cytosol] + UDP [Golgi apparatus]. MAR08317 (EC 2.4.1.-), encoded by B3GNT3.
- UDP-xylose [cytosol] + UMP [Golgi apparatus] ⇌ UDP-xylose [Golgi apparatus] + UMP [cytosol]. MAR04125, encoded by SLC35B4.
- UDP-glucuronate [cytosol] + UMP [Golgi apparatus] ⇌ UDP-glucuronate [Golgi apparatus] + UMP [cytosol]. MAR07204, no gene assigned.
- UDP-N-acetyl-D-galactosamine [cytosol] + UMP [Golgi apparatus] ⇌ UDP-N-acetyl-D-galactosamine [Golgi apparatus] + UMP [cytosol]. MAR07433, encoded by SLC35A2.
- UDP-xylose [endoplasmic reticulum] + UMP [cytosol] → UDP-xylose [cytosol] + UMP [endoplasmic reticulum]. MAR04126, no gene assigned.
- UDP-glucose [cytosol] + UMP [endoplasmic reticulum] ⇌ UDP-glucose [endoplasmic reticulum] + UMP [cytosol]. MAR04879, no gene assigned.
- UDP-glucose [cytosol] ⇌ UDP-glucose [endoplasmic reticulum]. MAR04878, no gene assigned.
- UDP-glucuronate [cytosol] + UMP [endoplasmic reticulum] ⇌ UDP-glucuronate [endoplasmic reticulum] + UMP [cytosol]. MAR04880, encoded by SLC35D1.
- UDP-glucuronate [cytosol] ⇌ UDP-glucuronate [endoplasmic reticulum]. MAR04123, no gene assigned.
- UMP [cytosol] ⇌ UMP [endoplasmic reticulum]. MAR08859, no gene assigned.
- UDP-N-acetylglucosamine [cytosol] + UMP [endoplasmic reticulum] → UDP-N-acetylglucosamine [endoplasmic reticulum] + UMP [cytosol]. MAR04881, encoded by SLC35D2.
- UDP-galactose [cytosol] + UMP [endoplasmic reticulum] → UDP-galactose [endoplasmic reticulum] + UMP [cytosol]. MAR06385, encoded by SLC35A2.
- sialyl-Tn antigen [Golgi apparatus] → sialyl-Tn antigen [cytosol]. MAR07437, no gene assigned.
- sialyl-Tn antigen [cytosol] ⇌ sialyl-Tn antigen [extracellular]. MAR07184, no gene assigned.
- CMP [Golgi apparatus] + CMP-N-acetylneuraminate [cytosol] ⇌ CMP [cytosol] + CMP-N-acetylneuraminate [Golgi apparatus]. MAR07693, encoded by SLC35A1.
- GDP [cytosol] + H+ [cytosol] ⇌ GDP [Golgi apparatus] + H+ [Golgi apparatus]. MAR07743, encoded by KPNA6 or XPO7 or XPO6.
- H+ [cytosol] ⇌ H+ [Golgi apparatus]. MAR07793, no gene assigned.
- cGMP [cytosol] ⇌ cGMP [Golgi apparatus]. MAR08084, no gene assigned.
- cAMP [cytosol] ⇌ cAMP [Golgi apparatus]. MAR08086, no gene assigned.
- gal-glcnac-gal-globoside [cytosol] ⇌ gal-glcnac-gal-globoside [Golgi apparatus]. MAR08153, no gene assigned.
- sialyl(1,3)-sialyl(2,6)-galactosylgloboside [cytosol] ⇌ sialyl(1,3)-sialyl(2,6)-galactosylgloboside [Golgi apparatus]. MAR08157, no gene assigned.
- sialyl(2,3)-sialyl(2,6)-galactosylgloboside [cytosol] ⇌ sialyl(2,3)-sialyl(2,6)-galactosylgloboside [Golgi apparatus]. MAR08160, no gene assigned.
- disialylgalactosylgloboside [cytosol] ⇌ disialylgalactosylgloboside [Golgi apparatus]. MAR08163, no gene assigned.
- beta-GalNAc-globoside [cytosol] ⇌ beta-GalNAc-globoside [Golgi apparatus]. MAR08195, no gene assigned.
- alpha-GalNAc-globoside [cytosol] ⇌ alpha-GalNAc-globoside [Golgi apparatus]. MAR08199, no gene assigned.
- D-galactosyl-N-acylsphingosine [cytosol] ⇌ D-galactosyl-N-acylsphingosine [Golgi apparatus]. MAR08205, no gene assigned.
- sulfatide galactocerebroside [cytosol] ⇌ sulfatide galactocerebroside [Golgi apparatus]. MAR08207, no gene assigned.
- digalactosylceramidesulfate [cytosol] ⇌ digalactosylceramidesulfate [Golgi apparatus]. MAR08213, no gene assigned.
- digalactosylceramide [cytosol] ⇌ digalactosylceramide [Golgi apparatus]. MAR08215, no gene assigned.
- fucosyl-galactosylgloboside [cytosol] ⇌ fucosyl-galactosylgloboside [Golgi apparatus]. MAR08222, no gene assigned.
- 9-O-acetylated-GD3 [cytosol] ⇌ 9-O-acetylated-GD3 [Golgi apparatus]. MAR08230, no gene assigned.
- 9-O-acetylated-GT3 [cytosol] ⇌ 9-O-acetylated-GT3 [Golgi apparatus]. MAR08232, no gene assigned.
- SM pool [cytosol] ⇌ SM pool [Golgi apparatus]. MAR08241, no gene assigned.
- SM pool [Golgi apparatus] → SM pool [extracellular]. Vesicle Transport of Sphingomyelin from Golgi to Extracellular, no gene assigned.
- ATP [lysosome] + H2O [lysosome] + SM pool [extracellular] → ADP [lysosome] + H+ [lysosome] + Pi [lysosome] + SM pool [lysosome]. Endocytosis of Sphingomyelin, no gene assigned.
- galgalgalthcrm heparan sulfate [cytosol] ⇌ galgalgalthcrm heparan sulfate [Golgi apparatus]. MAR08252, no gene assigned.
- fucacgalfucgalacglcgalgluside heparan sulfate [cytosol] ⇌ fucacgalfucgalacglcgalgluside heparan sulfate [Golgi apparatus]. MAR08265, no gene assigned.
- fucgalfucgalacglcgalgluside heparan sulfate [cytosol] ⇌ fucgalfucgalacglcgalgluside heparan sulfate [Golgi apparatus]. MAR08269, no gene assigned.
- glycolipid [cytosol] ⇌ glycolipid [Golgi apparatus]. MAR08272, no gene assigned.
- galfuc12gal14acglcgalgluside heparan sulfate [cytosol] ⇌ galfuc12gal14acglcgalgluside heparan sulfate [Golgi apparatus]. MAR08282, no gene assigned.
- type III A glycolipid [cytosol] ⇌ type III A glycolipid [Golgi apparatus]. MAR08289, no gene assigned.
- type [cytosol] ⇌ type [Golgi apparatus]. MAR08296, no gene assigned.
- galfucgalacglcgal14acglcgalgluside heparan sulfate [cytosol] ⇌ galfucgalacglcgal14acglcgalgluside heparan sulfate [Golgi apparatus]. MAR08299, no gene assigned.
- galfucgalacglcgal14acglcgalgluside heparan sulfate [Golgi apparatus] ⇌ G00083 [cytosol]. Blood Group Intracellular Transport (EC 3.2.1.23), no gene assigned.
- G00083 [cytosol] ⇌ G00083 [extracellular]. MAR09646, no gene assigned.
- galgalfucfucgalacglcgalacglcgal14acglcgalgluside heparan sulfate [cytosol] ⇌ galgalfucfucgalacglcgalacglcgal14acglcgalgluside heparan sulfate [Golgi apparatus]. MAR08303, no gene assigned.
- fucfucfucgalacglc13galacglcgal14acglcgalgluside heparan sulfate [cytosol] ⇌ fucfucfucgalacglc13galacglcgal14acglcgalgluside heparan sulfate [Golgi apparatus]. MAR08310, no gene assigned.
- fucfuc132galacglcgal14acglcgalgluside heparan sulfate [cytosol] ⇌ fucfuc132galacglcgal14acglcgalgluside heparan sulfate [Golgi apparatus]. MAR08312, no gene assigned.
- fucfucfucgalacglcgal14acglcgalgluside heparan sulfate [cytosol] ⇌ fucfucfucgalacglcgal14acglcgalgluside heparan sulfate [Golgi apparatus]. MAR08314, no gene assigned.
- IV3Neu5Ac,III4Fuc-Lc4Cer [cytosol] ⇌ IV3Neu5Ac,III4Fuc-Lc4Cer [Golgi apparatus]. MAR08320, no gene assigned.
- lacto-N-fucopentaosyl-III-ceramide [cytosol] ⇌ lacto-N-fucopentaosyl-III-ceramide [Golgi apparatus]. MAR08323, no gene assigned.
- 3,8-LD1 [cytosol] ⇌ 3,8-LD1 [Golgi apparatus]. MAR08328, no gene assigned.
- III3Fuc-nLc6Cer [cytosol] ⇌ III3Fuc-nLc6Cer [Golgi apparatus]. MAR08335, no gene assigned.
- VI3NeuAc-nLc6Cer [cytosol] ⇌ VI3NeuAc-nLc6Cer [Golgi apparatus]. MAR08338, no gene assigned.
- CO2 [cytosol] ⇌ CO2 [Golgi apparatus]. MAR08673, no gene assigned.
- PAP [Golgi apparatus] → PAP [cytosol]. MAR08793, no gene assigned.
- PAP [endoplasmic reticulum] ⇌ PAP [cytosol]. PAPitr, no gene assigned.
- Pi [Golgi apparatus] → Pi [cytosol]. MAR08834, no gene assigned.
- UDP-galactose [cytosol] → UDP-galactose [Golgi apparatus]. MAR08856, no gene assigned.
- IV3NeuAc,III3Fuc-nLc4Cer [cytosol] ⇌ IV3NeuAc,III3Fuc-nLc4Cer [Golgi apparatus]. MAR08874, no gene assigned.
- GD1beta [cytosol] ⇌ GD1beta [Golgi apparatus]. MAR08880, no gene assigned.
- GD1c [cytosol] ⇌ GD1c [Golgi apparatus]. MAR08882, no gene assigned.
- GP1calpha [cytosol] ⇌ GP1calpha [Golgi apparatus]. MAR08895, no gene assigned.
- GP1c [cytosol] ⇌ GP1c [Golgi apparatus]. MAR08897, no gene assigned.
- GQ1balpha [cytosol] ⇌ GQ1balpha [Golgi apparatus]. MAR08900, no gene assigned.
- GQ1b [cytosol] ⇌ GQ1b [Golgi apparatus]. MAR08902, no gene assigned.
- GT1a [cytosol] ⇌ GT1a [Golgi apparatus]. MAR08904, no gene assigned.
- mannose [Golgi apparatus] → mannose [cytosol]. MAR08920, no gene assigned.
- AMP [Golgi apparatus] ⇌ AMP [cytosol]. MAR09665, no gene assigned.
- phosphatidate-LD-PC pool [Golgi apparatus] → phosphatidate-LD-PC pool [cytosol]. MAR09666, no gene assigned.
- phosphatidate-LD-PC pool [cytosol] ⇌ phosphatidate-LD-PC pool [mitochondria]. phosphatidate-LD-PC pool transport(Cytosol to Mitochondria), no gene assigned.
- n5m2masn [Golgi apparatus] ⇌ n5m2masn [cytosol]. MAR09667, no gene assigned.
- n5m2masn [cytosol] ⇌ n5m2masn [extracellular]. MAR09648, no gene assigned.
- glcnac-alpha-1,4-core 2 [Golgi apparatus] ⇌ glcnac-alpha-1,4-core 2 [cytosol]. MAR09668, no gene assigned.
- glcnac-alpha-1,4-core 2 [cytosol] ⇌ glcnac-alpha-1,4-core 2 [extracellular]. MAR09655, no gene assigned.
- core 5 [Golgi apparatus] ⇌ core 5 [cytosol]. MAR09669, no gene assigned.
- core 5 [cytosol] ⇌ core 5 [extracellular]. MAR09660, no gene assigned.
- core 7 [Golgi apparatus] ⇌ core 7 [cytosol]. MAR09670, no gene assigned.
- core 7 [cytosol] ⇌ core 7 [extracellular]. MAR09661, no gene assigned.
- core 8 [Golgi apparatus] ⇌ core 8 [cytosol]. MAR09671, no gene assigned.
- core 8 [cytosol] ⇌ core 8 [extracellular]. MAR09662, no gene assigned.
- G00032 [Golgi apparatus] → G00032 [extracellular]. MAR07182, no gene assigned.
- G00022 [Golgi apparatus] → G00022 [extracellular]. MAR07330, no gene assigned.
- (alpha-D-mannosyl)8-beta-D-mannosyl-diacetylchitobiosyl-L-asparagine (protein) [endoplasmic reticulum] → (alpha-D-mannosyl)8-beta-D-mannosyl-diacetylchitobiosyl-L-asparagine (protein) [Golgi apparatus]. MAR07307, no gene assigned.
- 5beta-cholestan-3alpha,7alpha,12alpha-triol [cytosol] ⇌ 5beta-cholestan-3alpha,7alpha,12alpha-triol [endoplasmic reticulum]. MAR01809, no gene assigned.
- glucosylceramide pool [cytosol] → glucosylceramide pool [endoplasmic reticulum]. MAR00768, encoded by CERT1.
- 5(S)-HETE [cytosol] → 5(S)-HETE [endoplasmic reticulum]. MAR00966, no gene assigned.
- 5-oxo-6-trans-LTB4 [cytosol] ⇌ 5-oxo-6-trans-LTB4 [endoplasmic reticulum]. MAR01143, no gene assigned.
- 5-oxo-(6E)-12-epi-LTB4 [cytosol] ⇌ 5-oxo-(6E)-12-epi-LTB4 [endoplasmic reticulum]. MAR01189, no gene assigned.
- 10,11-dihydro-20-trihydroxy-LTB4 [endoplasmic reticulum] → 10,11-dihydro-20-trihydroxy-LTB4 [cytosol]. MAR01240, no gene assigned.
- 20-CoA-20-oxo-LTB4 [cytosol] ⇌ 20-CoA-20-oxo-LTB4 [endoplasmic reticulum]. MAR01252, no gene assigned.
- 10,11-dihydro-LTB4-CoA [cytosol] → 10,11-dihydro-LTB4-CoA [endoplasmic reticulum]. MAR01269, no gene assigned.
- 2 H+ [cytosol] + prostaglandin G1 [cytosol] ⇌ H2O [endoplasmic reticulum] + prostaglandin H1 [cytosol]. MAR01392 (EC 1.14.99.1), encoded by PTGS2 or PTGS1.
- pregnenolone [cytosol] ⇌ pregnenolone [endoplasmic reticulum]. MAR01937, no gene assigned.
- cortisol [cytosol] ⇌ cortisol [endoplasmic reticulum]. MAR01998, no gene assigned.
- estrone [cytosol] ⇌ estrone [endoplasmic reticulum]. MAR02039, no gene assigned.
- estrone-2,3-quinone [cytosol] ⇌ estrone-2,3-quinone [endoplasmic reticulum]. MAR02066, no gene assigned.
- estrone-3,4-quinone [cytosol] ⇌ estrone-3,4-quinone [endoplasmic reticulum]. MAR02081, no gene assigned.
- 17beta-estradiol-3,4-quinone [cytosol] ⇌ 17beta-estradiol-3,4-quinone [endoplasmic reticulum]. MAR02092, no gene assigned.
- 17beta-estradiol-2,3-quinone [cytosol] ⇌ 17beta-estradiol-2,3-quinone [endoplasmic reticulum]. MAR02103, no gene assigned.
- leukotriene B5 [cytosol] ⇌ leukotriene B5 [endoplasmic reticulum]. MAR02554, no gene assigned.
- 6-phospho-D-gluconate [cytosol] ⇌ 6-phospho-D-gluconate [endoplasmic reticulum]. MAR03953, no gene assigned.
- AMP [cytosol] + ATP [endoplasmic reticulum] ⇌ AMP [endoplasmic reticulum] + ATP [cytosol]. MAR04846, no gene assigned.
- glucose-6-phosphate [cytosol] ⇌ glucose-6-phosphate [endoplasmic reticulum]. alpha-D-Glucose 6-phosphate ketol-isomerase, encoded by SLC37A4.
- ribose-5-phosphate [cytosol] ⇌ ribose-5-phosphate [endoplasmic reticulum]. MAR04876, no gene assigned.
- ribulose-5-phosphate [cytosol] ⇌ ribulose-5-phosphate [endoplasmic reticulum]. MAR04877, no gene assigned.
- H2O [cytosol] ⇌ H2O [endoplasmic reticulum]. MAR04883, no gene assigned.
- O2 [cytosol] ⇌ O2 [endoplasmic reticulum]. MAR04894, no gene assigned.
- ADP [endoplasmic reticulum] + ATP [cytosol] → ADP [cytosol] + ATP [endoplasmic reticulum]. ATP:ADP phosphatransferase, encoded by NME3 or NME4 or NME7 or AK9 or NME6 or NME1 or NME2.
- CoA [cytosol] ⇌ CoA [endoplasmic reticulum]. MAR04913, no gene assigned.
- CO2 [cytosol] ⇌ CO2 [endoplasmic reticulum]. MAR04917, no gene assigned.
- CMP [cytosol] ⇌ CMP [endoplasmic reticulum]. MAR04941, no gene assigned.
- N-acetyl-D-mannosamine [endoplasmic reticulum] → N-acetyl-D-mannosamine [extracellular]. MAR05012, no gene assigned.
- apoA1 [cytosol] → apoA1 [endoplasmic reticulum]. MAR05205, no gene assigned.
- VLDL [endoplasmic reticulum] → VLDL [extracellular]. MAR05245, no gene assigned.
- H+ [cytosol] + Pi [cytosol] ⇌ H+ [endoplasmic reticulum] + Pi [endoplasmic reticulum]. MAR05342, encoded by SLC17A7 or SLC17A3.
- PPi [cytosol] ⇌ PPi [endoplasmic reticulum]. MAR05347, no gene assigned.
- CDP-choline [cytosol] ⇌ CDP-choline [endoplasmic reticulum]. MAR05354, no gene assigned.
- glucose-6-phosphate [cytosol] + Pi [endoplasmic reticulum] → glucose-6-phosphate [endoplasmic reticulum] + Pi [cytosol]. MAR06386, encoded by SLC37A4.
- Na+ [cytosol] + Pi [cytosol] ⇌ Na+ [endoplasmic reticulum] + Pi [endoplasmic reticulum]. MAR06387, no gene assigned.
- Pi [endoplasmic reticulum] + PPi [cytosol] ⇌ Pi [cytosol] + PPi [endoplasmic reticulum]. MAR06388, no gene assigned.
- alpha-tocotrienol [cytosol] ⇌ alpha-tocotrienol [endoplasmic reticulum]. MAR06425, no gene assigned.
- 13-carboxy-alpha-tocotrienol [endoplasmic reticulum] → 13-carboxy-alpha-tocotrienol [cytosol]. MAR06430, no gene assigned.
- 13-carboxy-alpha-tocotrienol [cytosol] → 13-carboxy-alpha-tocotrienol [mitochondria]. MAR06431, no gene assigned.
- 13-carboxy-gamma-tocotrienol [endoplasmic reticulum] → 13-carboxy-gamma-tocotrienol [cytosol]. MAR06445, no gene assigned.
- 13-carboxy-gamma-tocotrienol [cytosol] → 13-carboxy-gamma-tocotrienol [mitochondria]. MAR06446, no gene assigned.
- gamma-tocopherol [cytosol] ⇌ gamma-tocopherol [endoplasmic reticulum]. MAR06463, no gene assigned.
- 13-carboxy-gamma-tocopherol [cytosol] ⇌ 13-carboxy-gamma-tocopherol [endoplasmic reticulum]. MAR06468, no gene assigned.
- alpha-tocopherol [cytosol] ⇌ alpha-tocopherol [endoplasmic reticulum]. MAR06475, no gene assigned.
- 13-carboxy-alpha-tocopherol [endoplasmic reticulum] → 13-carboxy-alpha-tocopherol [cytosol]. MAR06480, no gene assigned.
- 13-carboxy-alpha-tocopherol [cytosol] → 13-carboxy-alpha-tocopherol [mitochondria]. MAR06481, no gene assigned.
- dolichyl-phosphate [endoplasmic reticulum] → dolichyl-phosphate [cytosol]. MAR07257, no gene assigned.
- dolichyl-phosphate-D-mannose [cytosol] → dolichyl-phosphate-D-mannose [endoplasmic reticulum]. MAR07272, no gene assigned.
- G00006 [cytosol] → G00006 [endoplasmic reticulum]. MAR07273, no gene assigned.
- SAM [cytosol] ⇌ SAM [endoplasmic reticulum]. MAR07766, no gene assigned.
- SAH [cytosol] ⇌ SAH [endoplasmic reticulum]. MAR07768, no gene assigned.
- NAD+ [endoplasmic reticulum] → NAD+ [cytosol]. MAR07772, no gene assigned.
- NADH [cytosol] → NADH [endoplasmic reticulum]. MAR07776, no gene assigned.
- NADP+ [endoplasmic reticulum] → NADP+ [cytosol]. MAR07778, no gene assigned.
- NADPH [cytosol] → NADPH [endoplasmic reticulum]. MAR07780, no gene assigned.
- AMP [cytosol] ⇌ AMP [endoplasmic reticulum]. MAR07784, no gene assigned.
- FADH2 [cytosol] → FADH2 [endoplasmic reticulum]. MAR07789, no gene assigned.
- FAD [endoplasmic reticulum] → FAD [cytosol]. MAR07791, no gene assigned.
- 11-deoxycortisol [cytosol] ⇌ 11-deoxycortisol [endoplasmic reticulum]. MAR07929, no gene assigned.
- 11-deoxycorticosterone [cytosol] ⇌ 11-deoxycorticosterone [endoplasmic reticulum]. MAR07933, no gene assigned.
- pregnenolone sulfate [cytosol] ⇌ pregnenolone sulfate [endoplasmic reticulum]. MAR07947, no gene assigned.
- cholesterol-sulfate [cytosol] ⇌ cholesterol-sulfate [endoplasmic reticulum]. MAR07949, no gene assigned.
- dehydroepiandrosterone [cytosol] ⇌ dehydroepiandrosterone [endoplasmic reticulum]. MAR07953, no gene assigned.
- testosterone [cytosol] ⇌ testosterone [endoplasmic reticulum]. MAR07956, no gene assigned.
- 6beta-hydroxytestosterone [cytosol] ⇌ 6beta-hydroxytestosterone [endoplasmic reticulum]. MAR07960, no gene assigned.
- estrone-glucuronide [cytosol] ⇌ estrone-glucuronide [endoplasmic reticulum]. MAR07963, no gene assigned.
- androsterone-glucuronide [cytosol] ⇌ androsterone-glucuronide [endoplasmic reticulum]. MAR07966, no gene assigned.
- estradiol-17beta [cytosol] ⇌ estradiol-17beta [endoplasmic reticulum]. MAR07969, no gene assigned.
- etiocholan-3alpha-ol-17-one 3-glucuronide [cytosol] ⇌ etiocholan-3alpha-ol-17-one 3-glucuronide [endoplasmic reticulum]. MAR07981, no gene assigned.
- estriol [cytosol] ⇌ estriol [endoplasmic reticulum]. MAR07983, no gene assigned.
- 16-glucuronide-estriol [cytosol] ⇌ 16-glucuronide-estriol [endoplasmic reticulum]. MAR07985, no gene assigned.
- 5-alpha-dihydrotestosterone [cytosol] ⇌ 5-alpha-dihydrotestosterone [endoplasmic reticulum]. MAR07988, no gene assigned.
- 5alpha-dihydrotestosterone-glucuronide [cytosol] ⇌ 5alpha-dihydrotestosterone-glucuronide [endoplasmic reticulum]. MAR07989, no gene assigned.
- N6,N6,N6-trimethyl-L-lysine [endoplasmic reticulum] → N6,N6,N6-trimethyl-L-lysine [cytosol]. MAR08030, no gene assigned.
- N6,N6,N6-trimethyl-L-lysine [cytosol] ⇌ N6,N6,N6-trimethyl-L-lysine [extracellular]. Transport of N6, N6, N6-Trimethyl-L-Lysine, Diffusion, no gene assigned.
- ebastine [cytosol] ⇌ ebastine [endoplasmic reticulum]. MAR08058, no gene assigned.
- hydroxylated-ebastine [cytosol] ⇌ hydroxylated-ebastine [endoplasmic reticulum]. MAR08060, no gene assigned.
- sphingosine-1-phosphate [cytosol] ⇌ sphingosine-1-phosphate [endoplasmic reticulum]. MAR08234, no gene assigned.
- sphingosine [cytosol] ⇌ sphingosine [endoplasmic reticulum]. MAR08236, no gene assigned.
- sphinganine-1-phosphate [cytosol] ⇌ sphinganine-1-phosphate [endoplasmic reticulum]. MAR08239, no gene assigned.
- L-gulono-1,4-lactone [cytosol] → L-gulono-1,4-lactone [endoplasmic reticulum]. MAR08347, no gene assigned.
- D-glucurono-6,3-lactone [cytosol] ⇌ D-glucurono-6,3-lactone [endoplasmic reticulum]. MAR08350, no gene assigned.
- L-gulonate [endoplasmic reticulum] → L-gulonate [cytosol]. MAR08351, no gene assigned.
- acetaldehyde [cytosol] ⇌ acetaldehyde [endoplasmic reticulum]. MAR08358, no gene assigned.
- glucosaminyl-acylphosphatidylinositol [cytosol] → glucosaminyl-acylphosphatidylinositol [endoplasmic reticulum]. MAR08382, no gene assigned.
- androsterone [cytosol] ⇌ androsterone [endoplasmic reticulum]. MAR08594, no gene assigned.
- retinoyl-glucuronide [endoplasmic reticulum] → retinoyl-glucuronide [cytosol]. MAR08715, no gene assigned.
- retinoyl-glucuronide [cytosol] → retinoyl-glucuronide [extracellular]. MAR08714, no gene assigned.
- 13-cis-retinoate [cytosol] → 13-cis-retinoate [endoplasmic reticulum]. MAR08716, no gene assigned.
- 13-cis-retinoyl-glucuronide [endoplasmic reticulum] → 13-cis-retinoyl-glucuronide [cytosol]. MAR08719, no gene assigned.
- 13-cis-retinoyl-glucuronide [cytosol] → 13-cis-retinoyl-glucuronide [extracellular]. MAR08718, no gene assigned.
- testosterone glucuronide [cytosol] ⇌ testosterone glucuronide [endoplasmic reticulum]. MAR08851, no gene assigned.
- thromboxane A2 [cytosol] ⇌ thromboxane A2 [endoplasmic reticulum]. MAR08855, no gene assigned.
- 4-hydroxy-17beta-estradiol [cytosol] ⇌ 4-hydroxy-17beta-estradiol [endoplasmic reticulum]. MAR08906, no gene assigned.
- mannose [endoplasmic reticulum] → mannose [cytosol]. MAR08919, no gene assigned.
- 1,2-diacylglycerol-LD-PE pool [endoplasmic reticulum] → 1,2-diacylglycerol-LD-PE pool [cytosol]. MAR09625, no gene assigned.
- LacCer pool [endoplasmic reticulum] ⇌ LacCer pool [cytosol]. MAR09627, no gene assigned.
- LacCer pool [cytosol] ⇌ LacCer pool [extracellular]. MAR09640, no gene assigned.
- LacCer pool [cytosol] ⇌ LacCer pool [lysosome]. MAR08202, no gene assigned.
- LacCer pool [cytosol] ⇌ LacCer pool [Golgi apparatus]. MAR08145, no gene assigned.
- GSSG [endoplasmic reticulum] ⇌ GSSG [cytosol]. MAR09628, no gene assigned.
- ATP [cytosol] + GSSG [cytosol] + H2O [cytosol] → ADP [cytosol] + GSSG [extracellular] + H+ [cytosol] + Pi [cytosol]. Oxidized Glutathione Irreversible Active Transport (Rbc), no gene assigned.
- gpi_sig [endoplasmic reticulum] ⇌ gpi_sig [cytosol]. MAR09629, no gene assigned.
- gpi_sig [cytosol] ⇌ gpi_sig [extracellular]. MAR09635, no gene assigned.
- m3gacpail_prot heparan sulfate [endoplasmic reticulum] ⇌ m3gacpail_prot heparan sulfate [cytosol]. MAR09630, no gene assigned.
- m3gacpail_prot heparan sulfate [cytosol] ⇌ m3gacpail_prot heparan sulfate [extracellular]. MAR09658, no gene assigned.
- mem2emgacpail_prot heparan sulfate [endoplasmic reticulum] ⇌ mem2emgacpail_prot heparan sulfate [cytosol]. MAR09631, no gene assigned.
- mem2emgacpail_prot heparan sulfate [cytosol] ⇌ mem2emgacpail_prot heparan sulfate [extracellular]. MAR09663, no gene assigned.
- dem2emgacpail_prot heparan sulfate [endoplasmic reticulum] ⇌ dem2emgacpail_prot heparan sulfate [cytosol]. MAR09632, no gene assigned.
- dem2emgacpail_prot heparan sulfate [cytosol] ⇌ dem2emgacpail_prot heparan sulfate [extracellular]. MAR09654, no gene assigned.
- dgpi_prot heparan sulfate [endoplasmic reticulum] ⇌ dgpi_prot heparan sulfate [cytosol]. MAR09633, no gene assigned.
- dgpi_prot heparan sulfate [cytosol] ⇌ dgpi_prot heparan sulfate [extracellular]. MAR09653, no gene assigned.

Subsystem: Transport